P1_B8 (Mvgnu/glyclact): Xenobiotic tolerance
Organism: an organism or community that the file does not name
10 reactions and 3 genes.
The model file names no subsystems; reactions are grouped by the subsystem or pathway that their identifiers have in BiGG, VMH, KEGG or MetaCyc, so a group may be only a fragment of its pathway.

- H+ + 2 NADPH + 2 4 6 Trinitrotoluene => 4 Hydroxylamino 2 6 dinitrotoluene + H2O + 2 NADP+ in the cytosol. TNT nitroreductase 4 Hydroxylamino 2 6 dinitrotoluene, encoded by MOOJMJEB_02357 or MOOJMJEB_03653.
- 4 Hydroxylamino 2 6 dinitrotoluene + 2 4 6 trinitrotoluene Meisenheimer dihydride complex => N N bis 3 5 dinitrotolyl amine + H2O + Nitrite in the cytosol. 2 4 6 dinitrotoluene meisenheimer dihydrideTNT derived hydroxylamines condensation, spontaneous (no gene).
- N N bis 3 5 dinitrotolyl amine [cytosol] + H+ [periplasm] => N N bis 3 5 dinitrotolyl amine [extracellular space] + H+ [cytosol]. N N bis 3 5 dinitrotolyl  amine extrusion pump, no gene assigned.
- H+ + 2 NADH + 2 4 6 Trinitrotoluene => 4 Hydroxylamino 2 6 dinitrotoluene + H2O + 2 NAD+ in the cytosol. TNT nitroreductase 4 Hydroxylamino 2 6 dinitrotoluene, encoded by MOOJMJEB_03400 or MOOJMJEB_03653.
- H+ + 2 NADPH + 2 4 6 Trinitrotoluene => 2 Hydroxylamino 4 6 dinitrotoluene + H2O + 2 NADP+ in the cytosol. TNT nitroreductase 2 Hydroxylamino 4 6 dinitrotoluene, encoded by MOOJMJEB_02357 or MOOJMJEB_03653.
- 2 Hydroxylamino 4 6 dinitrotoluene + 2 4 6 trinitrotoluene Meisenheimer dihydride complex => N 2 methyl 3 5 dinitrophenyl 4 methyl 3 5 dinitroaniline + H2O + Nitrite in the cytosol. 2 4 6 dinitrotoluene meisenheimer dihydrideTNT derived hydroxylamines condensation, spontaneous (no gene).
- N 2 methyl 3 5 dinitrophenyl 4 methyl 3 5 dinitroaniline [cytosol] + H+ [periplasm] => N 2 methyl 3 5 dinitrophenyl 4 methyl 3 5 dinitroaniline [extracellular space] + H+ [cytosol]. N  2 methyl 3 5 dinitrophenyl  4 methyl 3 5 dinitroaniline extrusion pump, no gene assigned.
- H+ + 2 NADH + 2 4 6 Trinitrotoluene => 2 Hydroxylamino 4 6 dinitrotoluene + H2O + 2 NAD+ in the cytosol. TNT nitroreductase 2 Hydroxylamino 4 6 dinitrotoluene, encoded by MOOJMJEB_03653.
- H+ + NADPH + 2 2 4 6 Trinitrotoluene => NADP+ + 2 2 4 6 Trinitrotoluene Meisenheimer monohydride complex in the cytosol. TNT nitroreductase Meisenheimer monohydride complex forming, encoded by MOOJMJEB_03653.
- H+ + NADPH + 2 2 4 6 Trinitrotoluene Meisenheimer monohydride complex => NADP+ + 2 2 4 6 trinitrotoluene Meisenheimer dihydride complex in the cytosol. TNT nitroreductase Meisenheimer dihydride complex forming, encoded by MOOJMJEB_03653.